bin2.fa_assembly.RAST.mdl (vicru93/Community-scale-metabolic-modelling-in-AD): Nitrogen metabolism
Organism: an organism or community that the file does not name
4 reactions and 6 genes.
The model file names no subsystems; reactions are grouped by the subsystem or pathway that their identifiers have in BiGG, VMH, KEGG or MetaCyc, so a group may be only a fragment of its pathway.

1. nitrous-oxide:NAD+ oxidoreductase, EC 1.7.1.14
   NADH [cytosol] + H+ [cytosol] + 2 NO [extracellular space] -> H2O [cytosol] + NAD [cytosol] + Nitrous oxide [extracellular space]
   Genes: bin2.fa_assembly.RAST.CDS.1468_mRNA and bin2.fa_assembly.RAST.CDS.1468

2. carbonate hydro-lyase (carbon-dioxide-forming), EC 4.2.1.1
   H+ + H2CO3 <-> H2O + CO2  (cytosol)
   Genes: bin2.fa_assembly.RAST.CDS.1874 and bin2.fa_assembly.RAST.CDS.1874_mRNA

3. ammonia:NAD+ oxidoreductase, EC 1.7.1.10, 1.7.99.1
   H2O + NAD + NH3 <-> NADH + 2 H+ + Hydroxylamine  (cytosol)
   Genes: bin2.fa_assembly.RAST.CDS.348 and bin2.fa_assembly.RAST.CDS.348_mRNA

4. carbamate hydro-lyase, EC 4.2.1.104, 3.5.1.110
   2 H+ + Carbamate -> CO2 + NH3  (cytosol)